One subsystem of Lactobacillus casei strain B900021 (Tjmoutinho/Lactobacillus), a genome-scale metabolic model of Lacticaseibacillus casei: 56 reactions and 38 genes.
The model file names no subsystems; reactions are grouped by the subsystem or pathway that their identifiers have in BiGG, VMH, KEGG or MetaCyc, so a group may be only a fragment of its pathway.

- ATP + CMP + H+ <-> ADP + CDP in the cytosol. ATP:CMP phosphotransferase (EC 2.7.4.14, 2.7.4.25), encoded by 1582__SBML_DOTPSBML_DOT__peg_._140.
- CDP + trdrd -> H2O + dCDP + trdox in the cytosol. 2'-Deoxycytidine diphosphate:oxidized-thioredoxin 2'-oxidoreductase (EC 1.17.4.1), encoded by 1582__SBML_DOTPSBML_DOT__peg_._2682 and 1582__SBML_DOTPSBML_DOT__peg_._2683 and 1582__SBML_DOTPSBML_DOT__peg_._502.
- ATP + dCDP <-> ADP + dCTP in the cytosol. ATP:dCDP phosphotransferase (EC 2.7.4.6), encoded by 1582__SBML_DOTPSBML_DOT__peg_._511.
- dCTP + Cytidine <-> CMP + H+ + dCDP in the cytosol. dCTP:cytidine 5'-phosphotransferase (EC 2.7.1.48), encoded by 1582__SBML_DOTPSBML_DOT__peg_._2779.
- ATP + H+ + dCMP <-> ADP + dCDP in the cytosol. ATP:dCMP phosphotransferase (EC 2.7.4.14, 2.7.4.25), encoded by 1582__SBML_DOTPSBML_DOT__peg_._140.
- Uridine + dCTP <-> H+ + UMP + dCDP in the cytosol. dCTP:uridine 5'-phosphotransferase (EC 2.7.1.48), encoded by 1582__SBML_DOTPSBML_DOT__peg_._2779.
- dATP + Uridine <-> H+ + UMP + dADP in the cytosol. dATP:uridine 5'-phosphotransferase (EC 2.7.1.48), encoded by 1582__SBML_DOTPSBML_DOT__peg_._2779.
- Uridine + TTP <-> H+ + UMP + dTDP in the cytosol. dTTP:uridine 5'-phosphotransferase (EC 2.7.1.48), encoded by 1582__SBML_DOTPSBML_DOT__peg_._2779.
- UTP + Uridine <-> UDP + H+ + UMP in the cytosol. UTP:uridine 5'-phosphotransferase (EC 2.7.1.48), encoded by 1582__SBML_DOTPSBML_DOT__peg_._2779.
- dGTP + Uridine <-> H+ + UMP + dGDP in the cytosol. dGTP:uridine 5'-phosphotransferase (EC 2.7.1.48), encoded by 1582__SBML_DOTPSBML_DOT__peg_._2779.
- GTP + Uridine <-> GDP + H+ + UMP in the cytosol. GTP:uridine 5'-phosphotransferase (EC 2.7.1.48), encoded by 1582__SBML_DOTPSBML_DOT__peg_._811 or 1582__SBML_DOTPSBML_DOT__peg_._2779.
- ATP + H+ + UMP <-> ADP + UDP in the cytosol. ATP:UMP phosphotransferase (EC 2.7.4.14, 2.7.4.22, 2.7.4.4), encoded by 1582__SBML_DOTPSBML_DOT__peg_._639 or 1582__SBML_DOTPSBML_DOT__peg_._1779.
- ATP + Uridine <-> ADP + H+ + UMP in the cytosol. ATP:uridine 5'-phosphotransferase (EC 2.7.1.48), encoded by 1582__SBML_DOTPSBML_DOT__peg_._811 or 1582__SBML_DOTPSBML_DOT__peg_._2779.
- Uridine + dUTP <-> H+ + UMP + dUDP in the cytosol. dUTP:uridine 5'-phosphotransferase (EC 2.7.1.48), encoded by 1582__SBML_DOTPSBML_DOT__peg_._2779.
- ITP + Uridine <-> H+ + IDP + UMP in the cytosol. ITP:uridine 5'-phosphotransferase (EC 2.7.1.48), encoded by 1582__SBML_DOTPSBML_DOT__peg_._811 or 1582__SBML_DOTPSBML_DOT__peg_._2779.
- ITP + Cytidine <-> CMP + H+ + IDP in the cytosol. ITP:cytidine 5'-phosphotransferase (EC 2.7.1.48), encoded by 1582__SBML_DOTPSBML_DOT__peg_._140 or 1582__SBML_DOTPSBML_DOT__peg_._2779.
- dUTP + Cytidine <-> CMP + H+ + dUDP in the cytosol. dUTP:cytidine 5'-phosphotransferase (EC 2.7.1.48), encoded by 1582__SBML_DOTPSBML_DOT__peg_._2779.
- ATP + dUDP <-> ADP + dUTP in the cytosol. ATP:dUDP phosphotransferase (EC 2.7.4.6), encoded by 1582__SBML_DOTPSBML_DOT__peg_._511.
- H2O + dUTP -> PPi + 2 H+ + dUMP in the cytosol. dUTP nucleotidohydrolase (EC 3.6.1.19, 3.6.1.23), encoded by 1582__SBML_DOTPSBML_DOT__peg_._1931 or 1582__SBML_DOTPSBML_DOT__peg_._1619.
- ATP + Deoxyuridine <-> ADP + H+ + dUMP in the cytosol. ATP:deoxyuridine 5'-phosphotransferase (EC 2.7.1.21), encoded by 1582__SBML_DOTPSBML_DOT__peg_._1356.
- 2 H2O + dCTP <-> PPi + NH3 + H+ + dUMP in the cytosol. dCTP aminohydrolase (dUMP-forming) (EC 3.5.4.30), encoded by 1582__SBML_DOTPSBML_DOT__peg_._2921.
- ATP + H+ + dUMP <-> ADP + dUDP in the cytosol. ATP:dUMP phosphotransferase (EC 2.7.4.4, 2.7.4.9), encoded by 1582__SBML_DOTPSBML_DOT__peg_._1779.
- 5-10-Methylenetetrahydrofolate + dUMP -> dTMP + Dihydrofolate in the cytosol. 5,10-Methylenetetrahydrofolate:dUMP C-methyltransferase (EC 2.1.1.45), encoded by 1582__SBML_DOTPSBML_DOT__peg_._150.
- ATP + Thymidine <-> ADP + H+ + dTMP in the cytosol. ATP:thymidine 5'-phosphotransferase (EC 2.7.1.21), encoded by 1582__SBML_DOTPSBML_DOT__peg_._1356.
- ATP + H+ + dTMP <-> ADP + dTDP in the cytosol. ATP:dTMP phosphotransferase (EC 2.7.4.12, 2.7.4.13, 2.7.4.9), encoded by 1582__SBML_DOTPSBML_DOT__peg_._465.
- TTP + Cytidine <-> CMP + H+ + dTDP in the cytosol. dTTP:cytidine 5'-phosphotransferase (EC 2.7.1.48), encoded by 1582__SBML_DOTPSBML_DOT__peg_._2779.
- ATP + dTDP <-> ADP + TTP in the cytosol. ATP:dTDP phosphotransferase (EC 2.7.4.6), encoded by 1582__SBML_DOTPSBML_DOT__peg_._511.
- dGTP + Cytidine <-> CMP + H+ + dGDP in the cytosol. dGTP:cytidine 5'-phosphotransferase (EC 2.7.1.48), encoded by 1582__SBML_DOTPSBML_DOT__peg_._2779.
- dATP + Cytidine <-> CMP + H+ + dADP in the cytosol. dATP:cytidine 5'-phosphotransferase (EC 2.7.1.48), encoded by 1582__SBML_DOTPSBML_DOT__peg_._2779.
- NADPH + H+ + trdox <-> NADP + trdrd in the cytosol. NADPH:oxidized-thioredoxin oxidoreductase (EC 1.6.4.5, 1.8.1.9), encoded by 1582__SBML_DOTPSBML_DOT__peg_._2446 or 1582__SBML_DOTPSBML_DOT__peg_._845.
- CTP + trdrd -> H2O + dCTP + trdox in the cytosol. 2'-Deoxyuridine 5'-triphosphate:oxydized-thioredoxin 2'-oxidoreductase (EC 1.17.4.2), encoded by 1582__SBML_DOTPSBML_DOT__peg_._695.
- UTP + trdrd -> H2O + dUTP + trdox in the cytosol. 2'-Deoxyuridine 5'-triphosphate:oxydized-thioredoxin 2'-oxidoreductase (EC 1.17.4.2), encoded by 1582__SBML_DOTPSBML_DOT__peg_._695.
- UDP + trdrd -> H2O + dUDP + trdox in the cytosol. 2'-Deoxyuridine 5'-diphosphate:oxidized-thioredoxin 2'-oxidoreductase (EC 1.17.4.1), encoded by 1582__SBML_DOTPSBML_DOT__peg_._2682 and 1582__SBML_DOTPSBML_DOT__peg_._2683 and 1582__SBML_DOTPSBML_DOT__peg_._502.
- ATP + CDP <-> ADP + CTP in the cytosol. ATP:CDP phosphotransferase (EC 2.7.4.6), encoded by 1582__SBML_DOTPSBML_DOT__peg_._511.
- ATP + NH3 + UTP <-> ADP + Phosphate + CTP + 2 H+ in the cytosol. UTP:ammonia ligase(ADP-forming) (EC 6.3.4.2), encoded by 1582__SBML_DOTPSBML_DOT__peg_._730 or 1582__SBML_DOTPSBML_DOT__peg_._2705.
- H2O + H+ + dCMP -> NH3 + dUMP in the cytosol. dCMP aminohydrolase (EC 3.5.4.12), encoded by 1582__SBML_DOTPSBML_DOT__peg_._2731.
- H2O + S-Dihydroorotate <-> H+ + N-Carbamoyl-L-aspartate in the cytosol. (S)-Dihydroorotate amidohydrolase (EC 3.5.2.3), encoded by 1582__SBML_DOTPSBML_DOT__peg_._1594.
- GTP + Cytidine <-> GDP + CMP + H+ in the cytosol. GTP:cytidine 5'-phosphotransferase (EC 2.7.1.-, 2.7.1.48), encoded by 1582__SBML_DOTPSBML_DOT__peg_._811 or 1582__SBML_DOTPSBML_DOT__peg_._2779.
- H2O + 2',3'-Cyclic CMP -> H+ + 3'-CMP in the cytosol. 2',3'-Cyclic CMP 3'-nucleotidohydrolase (EC 3.1.4.16), encoded by 1582__SBML_DOTPSBML_DOT__peg_._122.
- H2O + 2',3'-Cyclic UMP -> H+ + 3'-UMP in the cytosol. 2',3'-Cyclic UMP 3'-nucleotidohydrolase (EC 3.1.4.16), encoded by 1582__SBML_DOTPSBML_DOT__peg_._122.
- H2O + 2 ATP + L-Glutamine + H2CO3 -> 2 ADP + Phosphate + L-Glutamate + 2 H+ + Carbamoylphosphate in the cytosol. hydrogen-carbonate:L-glutamine amido-ligase (ADP-forming, carbamate-phosphorylating) (EC 6.3.5.5), encoded by 1582__SBML_DOTPSBML_DOT__peg_._1595 and 1582__SBML_DOTPSBML_DOT__peg_._1596.
- L-Aspartate + Carbamoylphosphate -> Phosphate + H+ + N-Carbamoyl-L-aspartate in the cytosol. Carbamoyl-phosphate:L-aspartate carbamoyltransferase (EC 2.1.3.2), encoded by 1582__SBML_DOTPSBML_DOT__peg_._1593.
- ATP + Cytidine <-> ADP + CMP + H+ in the cytosol. ATP:cytidine 5'-phosphotransferase (EC 2.7.1.-, 2.7.1.213, 2.7.1.48), encoded by 1582__SBML_DOTPSBML_DOT__peg_._811 or 1582__SBML_DOTPSBML_DOT__peg_._2779.
- H2O + H+ + Deoxycytidine -> NH3 + Deoxyuridine in the cytosol. Deoxycytidine aminohydrolase (EC 3.5.4.14, 3.5.4.5), encoded by 1582__SBML_DOTPSBML_DOT__peg_._2921 or 1582__SBML_DOTPSBML_DOT__peg_._1788.
- Phosphate + Deoxyuridine <-> Uracil + deoxyribose-1-phosphate in the cytosol. deoxyuridine:orthophosphate 2-deoxy-D-ribosyltransferase (EC 2.4.2.1, 2.4.2.23, 2.4.2.3), encoded by 1582__SBML_DOTPSBML_DOT__peg_._819 or 1582__SBML_DOTPSBML_DOT__peg_._2872.
- Uracil + ribose-5-phosphate -> H2O + Pseudouridine 5'-phosphate in the cytosol. uracil hydro-lyase (adding D-ribose 5-phosphate;pseudouridine-5'-phosphate-forming) (EC 3.2.-.-, 4.2.1.70), encoded by 1582__SBML_DOTPSBML_DOT__peg_._119 and 1582__SBML_DOTPSBML_DOT__peg_._134 and 1582__SBML_DOTPSBML_DOT__peg_._1590.
- Uracil + PRPP -> PPi + H+ + UMP in the cytosol. UMP:diphosphate phospho-alpha-D-ribosyltransferase (EC 2.4.2.9), encoded by 1582__SBML_DOTPSBML_DOT__peg_._1591 and 1582__SBML_DOTPSBML_DOT__peg_._1709.
- Phosphate + Uridine <-> Uracil + Ribose 1-phosphate in the cytosol. Uridine:phosphate alpha-D-ribosyltransferase (EC 2.4.2.2, 2.4.2.3), encoded by 1582__SBML_DOTPSBML_DOT__peg_._2872.
- Phosphate + Cytidine <-> Cytosine + Ribose 1-phosphate in the cytosol. Cytidine:orthophosphate alpha-D-ribosyltransferase (EC 2.4.2.2), encoded by 1582__SBML_DOTPSBML_DOT__peg_._2872.
- O2 + S-Dihydroorotate -> H2O2 + Orotate in the cytosol. (S)-dihydroorotate:fumarate oxidoreductase (EC 1.3.3.1, 1.3.98.1), encoded by 1582__SBML_DOTPSBML_DOT__peg_._217.
- PRPP + Orotate -> PPi + H+ + Orotidylic acid in the cytosol. Orotidine-5'-phosphate:diphosphate phospho-alpha-D-ribosyl-transferase (EC 2.4.2.10), encoded by 1582__SBML_DOTPSBML_DOT__peg_._1599 or 1582__SBML_DOTPSBML_DOT__peg_._916.
- H+ + Orotidylic acid -> CO2 + UMP in the cytosol. orotidine-5'-phosphate carboxy-lyase (UMP-forming) (EC 4.1.1.23), encoded by 1582__SBML_DOTPSBML_DOT__peg_._1598.
- H2O + H+ + Cytidine -> NH3 + Uridine in the cytosol. Cytidine aminohydrolase (EC 3.5.4.5), encoded by 1582__SBML_DOTPSBML_DOT__peg_._2921 or 1582__SBML_DOTPSBML_DOT__peg_._1788.
- ATP + UDP <-> ADP + UTP in the cytosol. ATP:UDP phosphotransferase (EC 2.7.4.6), encoded by 1582__SBML_DOTPSBML_DOT__peg_._511.
- H2O + ATP + L-Glutamine + UTP -> ADP + Phosphate + L-Glutamate + CTP + 2 H+ in the cytosol. UTP:L-glutamine amido-ligase (ADP-forming) (EC 6.3.4.2), encoded by 1582__SBML_DOTPSBML_DOT__peg_._730 or 1582__SBML_DOTPSBML_DOT__peg_._2705.
- UTP + Cytidine <-> UDP + CMP + H+ in the cytosol. UTP:cytidine 5'-phosphotransferase (EC 2.7.1.48), encoded by 1582__SBML_DOTPSBML_DOT__peg_._811 or 1582__SBML_DOTPSBML_DOT__peg_._2779.

Subsystem: Pyrimidine metabolism